A KEGG organism pathway
Organism: Micrococcus sp. HOU01 (Prokaryotes > Bacteria > Actinomycetota > Micrococcus)
Derived from the reference map by orthology, which does not show that the pathway is active here.
Only part of this genome's gene assignments is listed here.

Reactions
Dolichyl phosphate D-mannose + [Protein]-L-serine => (Man)1 (Ser/Thr)1. Dolichyl phosphate D-mannose + [Protein]-L-serine <=> Dolichyl phosphate + G13027 (R07620, EC 2.4.1.109). Catalysed by dolichyl-phosphate-mannose-protein mannosyltransferase: SOY78_10095.

The pathway described above: Mannose type O-glycan biosynthesis - Micrococcus sp. HOU01
KEGG pathway micu00515
Class: Metabolism > Glycan biosynthesis and metabolism
